# beta-Lactam resistance - Pseudonocardia sp. HH130629-09
KEGG pathway pseh01501
Organism: Pseudonocardia sp. HH130629-09 (Prokaryotes > Bacteria > Actinomycetota > Pseudonocardia)
Genes are placed on KEGG's reference pathway by orthology. The organism may not use every step.
Class: Human Diseases > Drug resistance: antimicrobial

## Interactions and regulation (reference wiring, genes placed by orthology)
  Key: -> activation, -| inhibition, => induced expression, =| repressed expression, --- binding, -+- dissociation, ..> indirect effect, -/- lost interaction, ... state change.
  XF36_21855 [penP]/XF36_21865 [penP] -| beta-Lactam antibiotics
  beta-Lactam antibiotics -| XF36_15730 [ftsI]
  beta-Lactam antibiotics -> XF36_20390 [oppA] group (XF36_20390 [oppA], XF36_12855 [oppA], XF36_20385 [oppB], XF36_12850 [oppB], XF36_12845 [oppC], XF36_12840 [oppD], XF36_12835 [oppF]) (indirect effect)
  beta-Lactam antibiotics -> XF36_10225 [blaR1]
  XF36_10225 [blaR1] -| XF36_10220 [blaI]
  XF36_10220 [blaI] =| XF36_21855 [penP]/XF36_21865 [penP]
  XF36_20390 [oppA] group -> XF36_03810 [nagZ] (indirect effect)
  XF36_03810 [nagZ] -| XF36_10220 [blaI] (indirect effect)

## Genes
  XF36_03810: beta-glucosidase [K01207; EC 3.2.1.52]
  XF36_20390: peptide ABC transporter substrate-binding protein [K15580]
  XF36_12855: hypothetical protein [K15580]
  XF36_20385: peptide ABC transporter permease [K15581]
  XF36_12850: ABC transporter permease [K15581]
  XF36_12845: peptide ABC transporter permease [K15582]
  XF36_12840: methionine ABC transporter ATP-binding protein [K15583]
  XF36_12835: peptide ABC transporter ATP-binding protein [K10823]
  XF36_10225: peptidase M48 Ste24p [K02172]
  XF36_10220: transcriptional regulator [K02171]
  XF36_21855: beta-lactamase [K17836; EC 3.5.2.6]
  XF36_21865: beta-lactamase [K17836; EC 3.5.2.6]
  XF36_15730: cell division protein FtsI [K03587; EC 3.4.16.4]

## Modules complete in this genome
  beta-Lactam resistance, Bla system (M00627)
